Generic genome-scale metabolic model of Homo sapiens (jyryu3161/troppo): genome-scale metabolic model of Homo sapiens
File Heart_Healthy_model.xml in the GitHub repository jyryu3161/troppo.

The model has 5991 reactions, 4847 metabolites and 2657 genes. Metabolites by compartment: cytosol 1942, extracellular 868, mitochondria 721, endoplasmic reticulum 485, peroxisome 274, lysosome 266, Golgi apparatus 191, nucleus 99, inner mitochondria 1.

Subsystems (reactions, genes):
- Transport reactions: 2011, 447
- Fatty acid oxidation: 372, 56
- Peptide metabolism: 242, 0
- Leukotriene metabolism: 138, 201
- Carnitine shuttle (endoplasmic reticular): 128, 7
- Formation and hydrolysis of cholesterol esters: 109, 4
- Carnitine shuttle (mitochondrial): 101, 7
- Nucleotide metabolism: 89, 132
- Exchange/demand reactions: 82, 0
- Purine metabolism: 80, 134
- Arachidonic acid metabolism: 75, 101
- Keratan sulfate degradation: 73, 13
- Glycerophospholipid metabolism: 70, 99
- N-glycan metabolism: 64, 65
- Fatty acid activation (cytosolic): 64, 17
- Acyl-CoA hydrolysis: 61, 8
- Keratan sulfate biosynthesis: 59, 22
- Phenylalanine, tyrosine and tryptophan biosynthesis: 58, 92
- Omega-3 fatty acid metabolism: 57, 39
- Inositol phosphate metabolism: 57, 95
- Retinol metabolism: 57, 97
- Beta oxidation of even-chain fatty acids (mitochondrial): 56, 13
- Arginine and proline metabolism: 55, 49
- Fatty acid activation (endoplasmic reticular): 55, 11
- Carnitine shuttle (cytosolic): 55, 3
- Bile acid biosynthesis: 52, 48
- Fatty acid biosynthesis: 51, 21
- Valine, leucine, and isoleucine metabolism: 50, 45
- Drug metabolism: 49, 6
- Pyrimidine metabolism: 47, 60
- Tricarboxylic acid cycle and glyoxylate/dicarboxylate metabolism: 44, 50
- Chondroitin / heparan sulfate biosynthesis: 44, 44
- Sphingolipid metabolism: 43, 107
- Cholesterol metabolism: 40, 23
- Prostaglandin biosynthesis: 39, 36
- Beta oxidation of odd-chain fatty acids (mitochondrial): 36, 12
- Omega-6 fatty acid metabolism: 34, 35
- Tyrosine metabolism: 33, 36
- Chondroitin sulfate degradation: 33, 17
- Fatty acid biosynthesis (unsaturated): 32, 15
- Folate metabolism: 32, 11
- Glycolysis / Gluconeogenesis: 31, 65
- Lysine metabolism: 31, 46
- Glycine, serine and threonine metabolism: 30, 35
- Cysteine and methionine metabolism: 30, 35
- Fatty acid biosynthesis (even-chain): 30, 6
- Fatty acid biosynthesis (odd-chain): 29, 1
- Heparan sulfate degradation: 29, 13
- Pentose phosphate pathway: 26, 28
- Cholesterol biosynthesis 1 (Bloch pathway): 26, 20
- Pyruvate metabolism: 25, 42
- Alanine, aspartate and glutamate metabolism: 25, 26
- Nicotinate and nicotinamide metabolism: 24, 42
- Beta oxidation of poly-unsaturated fatty acids (mitochondrial): 22, 11
- Amino sugar and nucleotide sugar metabolism: 21, 15
- Linoleate metabolism: 21, 61
- Beta oxidation of unsaturated fatty acids (n-9) (mitochondrial): 21, 14
- Aminoacyl-tRNA biosynthesis: 20, 20
- Miscellaneous: 20, 35
- Eicosanoid metabolism: 20, 24
- Propanoate metabolism: 19, 41
- Fatty acid elongation (even-chain): 19, 15
- Beta oxidation of di-unsaturated fatty acids (n-6) (mitochondrial): 19, 16
- Bile acid recycling: 19, 5
- Vitamin E metabolism: 19, 49
- Vitamin D metabolism: 18, 9
- Beta oxidation of unsaturated fatty acids (n-7) (mitochondrial): 17, 14
- Acylglycerides metabolism: 16, 34
- Cholesterol biosynthesis 3 (Kandustch-Russell pathway): 16, 9
- Glycosphingolipid biosynthesis-ganglio series: 16, 16
- Porphyrin metabolism: 16, 17
- Glutathione metabolism: 15, 32
- Pantothenate and CoA biosynthesis: 15, 12
- Fructose and mannose metabolism: 14, 24
- Beta oxidation of even-chain fatty acids (peroxisomal): 14, 9
- Glycerolipid metabolism: 14, 44
- Biopterin metabolism: 13, 6
- Fatty acid elongation (odd-chain): 12, 15
- Steroid metabolism: 12, 53
- Pool reactions: 11, 15
- Pentose and glucuronate interconversions: 10, 9
- Histidine metabolism: 10, 38
- Terpenoid backbone biosynthesis: 10, 8
- Estrogen metabolism: 10, 37
- Galactose metabolism: 9, 13
- Beta-alanine metabolism: 9, 15
- Oxidative phosphorylation: 9, 100
- Glycosphingolipid metabolism: 9, 62
- Ubiquinone synthesis: 9, 3
- Reactions with no subsystem: 9, 7
- Starch and sucrose metabolism: 8, 12
- Androgen metabolism: 8, 17
- Ether lipid metabolism: 8, 40
- Serotonin and melatonin biosynthesis: 8, 22
- Vitamin B6 metabolism: 8, 8
- Isolated: 8, 447
- O-glycan metabolism: 7, 27
- Glycosphingolipid biosynthesis-lacto and neolacto series: 7, 12
- Butanoate metabolism: 6, 17
- Tryptophan metabolism: 6, 9
- Carnitine shuttle (peroxisomal): 6, 6
- Beta oxidation of di-unsaturated fatty acids (n-6) (peroxisomal): 6, 8
- Glycosphingolipid biosynthesis-globo series: 6, 7
- Ascorbate and aldarate metabolism: 6, 8
- Artificial reactions: 6, 0
- Sulfur metabolism: 5, 6
- ROS detoxification: 5, 2
- Fatty acid desaturation (even-chain): 5, 5
- Phosphatidylinositol phosphate metabolism: 5, 7
- Protein modification: 4, 199
- C5-branched dibasic acid metabolism: 4, 3
- Beta oxidation of phytanic acid (peroxisomal): 4, 12
- Riboflavin metabolism: 4, 11
- Vitamin A metabolism: 4, 6
- Beta oxidation of unsaturated fatty acids (n-9) (peroxisomal): 3, 2
- Thiamine metabolism: 3, 2
- Vitamin B12 metabolism: 3, 2
- Protein assembly: 2, 0
- Fatty acid desaturation (odd-chain): 2, 2
- Cholesterol biosynthesis 2: 2, 2
- Glucocorticoid biosynthesis: 2, 2
- Biotin metabolism: 2, 2
- Heme synthesis: 2, 1
- Heme degradation: 2, 2
- Phenylalanine metabolism: 2, 2
- Lipoic acid metabolism: 1, 1
- Beta oxidation of unsaturated fatty acids (n-7) (peroxisomal): 1, 2
- Urea cycle: 1, 0
- Vitamin B2 metabolism: 1, 1
- CoA synthesis: 1, 1
- Exchange and demand reactions: 1, 0

Biomass reaction Protein pool for biomass reaction: 0.0721 glycyl-tRNA(gly) + 0.0801 L-alanyl-tRNA(ala) + 0.0512 L-arginyl-tRNA(arg) + 0.0375 L-asparaginyl-tRNA(asn) + 0.0556 L-aspartyl-tRNA(asp) + 0.0183 L-cysteinyl-tRNA(cys) + 0.0428 L-glutaminyl-tRNA(gln) + 0.0783 L-glutamyl-tRNA(glu) + 0.0228 L-histidyl-tRNA(his) + 0.0442 L-isoleucyl-tRNA(ile) + 0.0911 L-leucyl-tRNA(leu) + 0.0719 L-lysyl-tRNA(lys) + 0.0222 L-methionyl-tRNA(met) + 0.0368 L-phenylalanyl-tRNA(phe) + 0.051 L-prolyl-tRNA(pro) + 0.0661 L-seryl-tRNA(ser) + 0.0535 L-threonyl-tRNA(thr) + 0.0098 L-tryptophanyl-tRNA(trp) + 0.0281 L-tyrosyl-tRNA(tyr) + 0.0667 L-valyl-tRNA(val) => 0.0801 tRNA(ala) + 0.0512 tRNA(arg) + 0.0375 tRNA(asn) + 0.0556 tRNA(asp) + 0.0183 tRNA(cys) + 0.0428 tRNA(gln) + 0.0783 tRNA(glu) + 0.0721 tRNA(gly) + 0.0228 tRNA(his) + 0.0442 tRNA(ile) + 0.0911 tRNA(leu) + 0.0719 tRNA(lys) + 0.0222 tRNA(met) + 0.0368 tRNA(phe) + 0.051 tRNA(pro) + 0.0661 tRNA(ser) + 0.0535 tRNA(thr) + 0.0098 tRNA(trp) + 0.0281 tRNA(tyr) + 0.0667 tRNA(val) + protein pool biomass

Biomass reaction Lipid pool for biomass reaction: 0.1155 cholesterol + 0.0115 cholesterol-ester pool + 0.0205 CL pool + 0.5029 PC-LD pool + 0.1905 PE-LD pool + 0.0692 PI pool + 0.019 PS-LD pool + 0.0613 SM pool + 0.0096 PG-CL pool => lipid pool biomass